Arnold2014_fum2_Cold_Loopless_tpt2 (HAHerrmann/FluxSamplingCol0Fum2): IMP synthesis
Organism: Arabidopsis thaliana
10 reactions and 12 genes.

1. ATase_h, EC 2.4.2.14
   H2O, water + 5-Phosphoribosyl 1-pyrophosphate + Glutamine → H+, proton + 5-Phospho-beta-D-ribosylamine + Diphosphate, Pyrophosphate + Glutamate  (chloroplast)
   Genes: ASE1 [AT2G16570] or ASE2 [AT4G34740] or ASE3 [AT4G38880] Closed in the default model.

2. Adenylo-SCA lyase (DCAMPL1_h), EC 4.3.2.2
   1-(5-Phosphoribosyl)-4-(N-succino-carboxamide)-5-aminoimidazole + H+, proton → 5-Amino-1-(5-Phospho-D-ribosyl)imidazole-4-carboxamide + Fumarate  (chloroplast)
   Genes: AT4G18440 or AT1G36280

3. AICAR formyltransferase (AICARFT_h), EC 2.1.2.3
   10-Formyltetrahydrofolate + 5-Amino-1-(5-Phospho-D-ribosyl)imidazole-4-carboxamide → 5,6,7,8-Tetrahydrofolate + 2 H+, proton + 5-phosphoribosyl-5-formamido-4-imidazole carboxamide  (chloroplast)
   Genes: AT2G35040

4. IMP cyclohydrolase (IMPCH_h), EC 3.5.4.10
   5-phosphoribosyl-5-formamido-4-imidazole carboxamide → H2O, water + Inosine 5-phosphate  (chloroplast)
   Genes: AT2G35040 Closed in the default model.

5. FGAM synthase (FGAMS_h), EC 6.3.5.3
   H2O, water + 5-Phospho-D-ribosyl-N-formylglycineamide + Glutamine + Adenosine triphosphate → Orthophosphate + Adenosine diphosphate + 5-Phospho-D-ribosyl-N-formylglycineamidine + Glutamate + 2 H+, proton  (chloroplast)
   Genes: PUR4 [AT1G74260] Closed in the default model.

6. FGAM cyclo-ligase (FGAMCL_h), EC 6.3.3.1
   5-Phospho-D-ribosyl-N-formylglycineamidine + Adenosine triphosphate → Orthophosphate + Adenosine diphosphate + 5-Aminoimidazole ribonucleotide + H+, proton  (chloroplast)
   Genes: PUR5 [AT3G55010] Closed in the default model.

7. AIR carboxylase (AIRC_h), EC 4.1.1.21
   CO2, carbon dioxide + 5-Aminoimidazole ribonucleotide → 4-Carboxyaminoimidazole ribonucleotide + H+, proton  (chloroplast)
   Genes: AT2G37690 Closed in the default model.

8. SAICAR synthase (SAICARS_h), EC 6.3.2.6
   4-Carboxyaminoimidazole ribonucleotide + Aspartate + Adenosine triphosphate → Orthophosphate + 1-(5-Phosphoribosyl)-4-(N-succino-carboxamide)-5-aminoimidazole + H+, proton + Adenosine diphosphate  (chloroplast)
   Genes: PUR7 [AT3G21110] Closed in the default model.

9. PRA-Gly ligase (PRAGlyL_h), EC 6.3.4.13
   Glycine + 5-Phospho-beta-D-ribosylamine + Adenosine triphosphate → Orthophosphate + H+, proton + 5-Phospho-D-ribosylglycineamide + Adenosine diphosphate  (chloroplast)
   Genes: PUR2 [AT1G09830] Closed in the default model.

10. GAR formyltransferase (GARFT_h), EC 2.1.2.2
   10-Formyltetrahydrofolate + 5-Phospho-D-ribosylglycineamide → 2 H+, proton + 5-Phospho-D-ribosyl-N-formylglycineamide + 5,6,7,8-Tetrahydrofolate  (chloroplast)
   Genes: AT1G31220 Closed in the default model.